# Biosynthesis of cofactors - Vibrio sp. B1Z05
KEGG pathway viq01240
Organism: Vibrio sp. B1Z05 (Prokaryotes > Bacteria > other Gammaproteobacteria > Vibrio)
Projected from a reference pathway through KEGG orthologs, so not all of it need apply to this organism.
Only part of this genome's gene assignments is listed here.
Class: Pathway map

## Adenine ribonucleotide biosynthesis, IMP => ADP,ATP (module M00049, complete in this genome)
Step 1: IMP => N6-(1,2-Dicarboxyethyl)-AMP. Reaction R01135.
Step 2: N6-(1,2-Dicarboxyethyl)-AMP => AMP. N6-(1,2-Dicarboxyethyl)-AMP <=> Fumarate + AMP (R01083, EC 4.3.2.2). Catalysed by adenylosuccinate lyase: purB (QV280_05085).
Step 3: AMP => ADP. Reaction R00127 or R00333.
Step 4: ADP => ATP. ATP + NDP <=> ADP + Nucleoside triphosphate (R00331, EC 2.7.4.6). Catalysed by nucleoside-diphosphate kinase: ndk (QV280_10040).

## Glutathione biosynthesis, glutamate => glutathione (module M00118, complete in this genome)
Step 1: L-Glutamate => gamma-L-Glutamyl-L-cysteine. ATP + L-Glutamate + L-Cysteine <=> ADP + Orthophosphate + gamma-L-Glutamyl-L-cysteine (R00894, EC 6.3.2.2). Catalysed by glutamate---cysteine ligase: gshA (QV280_10450).
Step 2: gamma-L-Glutamyl-L-cysteine => Glutathione. ATP + gamma-L-Glutamyl-L-cysteine + Glycine <=> ADP + Orthophosphate + Glutathione (R00497, EC 6.3.2.3). Catalysed by glutathione synthase: gshB (QV280_10835).

## Lipoic acid biosynthesis, plants and bacteria, octanoyl-ACP => dihydrolipoyl-E2/H (module M00881, complete in this genome)
Step 1: Octanoyl-[acp] => [Lipoyl-carrier protein E2]-N6-octanoyl-L-lysine. Reaction R12427.
Step 2: [Lipoyl-carrier protein E2]-N6-octanoyl-L-lysine => Enzyme N6-(dihydrolipoyl)lysine. [Lipoyl-carrier protein E2]-N6-octanoyl-L-lysine + [Fe-S] cluster scaffold protein carrying a [4Fe-4S]2+ cluster + 2 S-Adenosyl-L-methionine + 2 Reduced [2Fe-2S] ferredoxin + 8 H+ <=> Enzyme N6-(dihydrolipoyl)lysine + [Fe-S] cluster scaffold protein + 2 Hydrogen sulfide + 4 Fe2+ + 2 L-Methionine + 2 5'-Deoxyadenosine + 2 Oxidized [2Fe-2S] ferredoxin (R12423, EC 2.8.1.8). Catalysed by lipoyl synthase: lipA (QV280_03070).
Step 3: From the substrate of step 1: Octanoyl-[acp] => [Glycine cleavage system H]-N6-octanoyl-L-lysine. Reaction R12428.
Step 4: [Glycine cleavage system H]-N6-octanoyl-L-lysine => Dihydrolipoylprotein. [Glycine cleavage system H]-N6-octanoyl-L-lysine + [Fe-S] cluster scaffold protein carrying a [4Fe-4S]2+ cluster + 2 S-Adenosyl-L-methionine + 2 Reduced [2Fe-2S] ferredoxin + 8 H+ <=> Dihydrolipoylprotein + [Fe-S] cluster scaffold protein + 2 Hydrogen sulfide + 4 Fe2+ + 2 L-Methionine + 2 5'-Deoxyadenosine + 2 Oxidized [2Fe-2S] ferredoxin (R12424, EC 2.8.1.8). Catalysed by lipoyl synthase: lipA.

## Heme biosynthesis, plants and bacteria, glutamate => heme (module M00121, partly present)
Step 1: L-Glutamate => L-Glutamyl-tRNA(Glu). tRNA(Glu) + L-Glutamate + ATP <=> L-Glutamyl-tRNA(Glu) + Diphosphate + AMP (R05578, EC 6.1.1.17). Catalysed by glutamyl-tRNA synthetase: gltX (QV280_03390).
Step 2: L-Glutamyl-tRNA(Glu) => (S)-4-Amino-5-oxopentanoate. L-Glutamyl-tRNA(Glu) + NADPH + H+ <=> (S)-4-Amino-5-oxopentanoate + tRNA(Glu) + NADP+ (R04109, EC 1.2.1.70). Catalysed by glutamyl-tRNA reductase: hemA (QV280_03265).
Step 3: (S)-4-Amino-5-oxopentanoate => 5-Aminolevulinate. Reaction R02272.
Step 4: 5-Aminolevulinate => Porphobilinogen. 2 5-Aminolevulinate <=> Porphobilinogen + 2 H2O (R00036, EC 4.2.1.24). Catalysed by porphobilinogen synthase: hemB (QV280_00445).
Step 5: Porphobilinogen => Hydroxymethylbilane. Reaction R00084.
Step 6: Hydroxymethylbilane => Uroporphyrinogen III. Reaction R03165.
Step 7: Uroporphyrinogen III => Coproporphyrinogen III. Uroporphyrinogen III <=> Coproporphyrinogen III + 4 CO2 (R03197, EC 4.1.1.37). Catalysed by uroporphyrinogen decarboxylase: hemE (QV280_12130).
Step 8: Coproporphyrinogen III => Protoporphyrinogen IX. Coproporphyrinogen III + Oxygen <=> Protoporphyrinogen IX + 2 CO2 + 2 H2O (R03220, EC 1.3.3.3). Catalysed by coproporphyrinogen III oxidase: hemF (QV280_12705).
Step 9: Protoporphyrinogen IX => Protoporphyrin. Reaction R03222 or R09489 or R12605.
Step 10: Protoporphyrin => Heme. Reaction R00310.

## Pyrimidine ribonucleotide biosynthesis, UMP => UDP/UTP,CDP/CTP (module M00052, partly present)
Step 1: UMP <=> UDP. ATP + UMP <=> ADP + UDP (R00158, EC 2.7.4.22). Catalysed by uridylate kinase: pyrH (QV280_09425).
Step 2: UDP <=> UTP. ATP + UDP <=> ADP + UTP (R00156, EC 2.7.4.6). Catalysed by nucleoside-diphosphate kinase: ndk.
Step 3: UTP => CTP. Reaction R00571 or R00573.
Step 4: CTP <=> CDP. ATP + CDP <=> ADP + CTP (R00570, EC 2.7.4.6). Catalysed by nucleoside-diphosphate kinase: ndk.

## C1-unit interconversion, prokaryotes (module M00140, partly present)
Step 1: Tetrahydrofolate => 5,10-Methylenetetrahydrofolate. 5,10-Methylenetetrahydrofolate + Glycine + H2O <=> Tetrahydrofolate + L-Serine (R00945, EC 2.1.2.1). Catalysed by glycine hydroxymethyltransferase: glyA (QV280_03045).
Step 2: 5,10-Methylenetetrahydrofolate <=> 5,10-Methenyltetrahydrofolate. 5,10-Methylenetetrahydrofolate + NADP+ <=> 5,10-Methenyltetrahydrofolate + NADPH (R01220, EC 1.5.1.5). Catalysed by methylenetetrahydrofolate dehydrogenase (NADP+) / methenyltetrahydrofolate cyclohydrolase: folD (QV280_08770).
Step 3: 5,10-Methenyltetrahydrofolate <=> 10-Formyltetrahydrofolate. 5,10-Methenyltetrahydrofolate + H2O <=> 10-Formyltetrahydrofolate + H+ (R01655, EC 3.5.4.9). Catalysed by methylenetetrahydrofolate dehydrogenase (NADP+) / methenyltetrahydrofolate cyclohydrolase: folD.
Step 4: 10-Formyltetrahydrofolate => Tetrahydrofolate. Reaction R00943.

## Further reactions
Malonyl-[acp] methyl ester => 3-Ketoglutaryl-[acp] methyl ester. Malonyl-[acp] methyl ester + Malonyl-[acyl-carrier protein] <=> 3-Ketoglutaryl-[acp] methyl ester + CO2 + Acyl-carrier protein (R10115, EC 2.3.1.41). Catalysed by 3-oxoacyl-[acyl-carrier-protein] synthase I: fabB (QV280_08155).
Glutaryl-[acp] methyl ester => 3-Ketopimeloyl-[acp] methyl ester. Glutaryl-[acp] methyl ester + Malonyl-[acyl-carrier protein] <=> 3-Ketopimeloyl-[acp] methyl ester + CO2 + Acyl-carrier protein (R10119, EC 2.3.1.41). Catalysed by 3-oxoacyl-[acyl-carrier-protein] synthase I: fabB.
Pimeloyl-[acyl-carrier protein] methyl ester => Pimeloyl-[acyl-carrier protein]. Pimeloyl-[acyl-carrier protein] methyl ester + H2O <=> Pimeloyl-[acyl-carrier protein] + Methanol (R09725, EC 3.1.1.85). Catalysed by pimeloyl-[acyl-carrier protein] methyl ester esterase: bioH (QV280_00645).
GTP => 2,5-Diamino-6-(5-phospho-D-ribosylamino)pyrimidin-4(3H)-one. GTP + 4 H2O <=> Formate + 2,5-Diamino-6-(5-phospho-D-ribosylamino)pyrimidin-4(3H)-one + 2 Orthophosphate (R00425, EC 3.5.4.25). Catalysed by 3,4-dihydroxy 2-butanone 4-phosphate synthase / GTP cyclohydrolase II: ribBA (QV280_09585).
D-Ribulose 5-phosphate => L-3,4-Dihydroxybutan-2-one 4-phosphate. D-Ribulose 5-phosphate <=> L-3,4-Dihydroxybutan-2-one 4-phosphate + Formate (R07281, EC 4.1.99.12). Catalysed by 3,4-dihydroxy 2-butanone 4-phosphate synthase / GTP cyclohydrolase II: ribBA.
5-Amino-6-(1-D-ribitylamino)uracil + L-3,4-Dihydroxybutan-2-one 4-phosphate => 6,7-Dimethyl-8-(D-ribityl)lumazine. 5-Amino-6-(1-D-ribitylamino)uracil + L-3,4-Dihydroxybutan-2-one 4-phosphate <=> 6,7-Dimethyl-8-(D-ribityl)lumazine + 2 H2O + Orthophosphate (R04457, EC 2.5.1.78). Catalysed by 6,7-dimethyl-8-ribityllumazine synthase: ribE (QV280_09580).
Adenylyl-[sulfur-carrier protein] => Thiocarboxy-[sulfur-carrier protein]. [Enzyme]-S-sulfanylcysteine + Adenylyl-[sulfur-carrier protein] + Reduced acceptor <=> AMP + Thiocarboxy-[sulfur-carrier protein] + [Enzyme]-cysteine + Acceptor (R07461, EC 2.8.1.4). Catalysed by tRNA uracil 4-sulfurtransferase: thiI (QV280_09545).
Thiamin monophosphate => Thiamin diphosphate. ATP + Thiamin monophosphate <=> ADP + Thiamin diphosphate (R00617, EC 2.7.4.16). Catalysed by thiamine-monophosphate kinase: thiL (QV280_09570).
D-Glucose 1-phosphate => UDP-glucose. UTP + D-Glucose 1-phosphate <=> Diphosphate + UDP-glucose (R00289, EC 2.7.7.9). Catalysed by UTP--glucose-1-phosphate uridylyltransferase: galU (QV280_11285), galU (QV280_13825).
D-Erythrose 4-phosphate <=> 4-Phospho-D-erythronate. D-Erythrose 4-phosphate + NAD+ + H2O <=> 4-Phospho-D-erythronate + NADH + H+ (R01825, EC 1.2.1.72). Catalysed by D-erythrose 4-phosphate dehydrogenase: epd (QV280_10775).
O-Phospho-4-hydroxy-L-threonine => 2-Amino-3-oxo-4-phosphonooxybutyrate. O-Phospho-4-hydroxy-L-threonine + NAD+ <=> 2-Amino-3-oxo-4-phosphonooxybutyrate + NADH + H+ (R05681, EC 1.1.1.262). Catalysed by 4-hydroxythreonine-4-phosphate dehydrogenase: pdxA (QV280_01420).
2-Amino-3-oxo-4-phosphonooxybutyrate => 3-Amino-2-oxopropyl phosphate. 2-Amino-3-oxo-4-phosphonooxybutyrate <=> 3-Amino-2-oxopropyl phosphate + CO2 (R07406, EC 1.1.1.262). Catalysed by 4-hydroxythreonine-4-phosphate dehydrogenase: pdxA.
3-Methyl-2-oxobutanoic acid => 2-Dehydropantoate. 5,10-Methylenetetrahydrofolate + 3-Methyl-2-oxobutanoic acid + H2O <=> Tetrahydrofolate + 2-Dehydropantoate (R01226, EC 2.1.2.11). Catalysed by 3-methyl-2-oxobutanoate hydroxymethyltransferase: panB (QV280_10300).
L-Glutamine => Carbamoyl phosphate. 2 ATP + L-Glutamine + HCO3- + H2O <=> 2 ADP + Orthophosphate + L-Glutamate + Carbamoyl phosphate (R00575, EC 6.3.5.5). Catalysed by carbamoyl-phosphate synthase large subunit: carB (QV280_02015); carbamoyl-phosphate synthase small subunit: carA (QV280_02010).
Carbamoyl phosphate => N-Carbamoyl-L-aspartate. Carbamoyl phosphate + L-Aspartate <=> Orthophosphate + N-Carbamoyl-L-aspartate (R01397, EC 2.1.3.2). Catalysed by aspartate carbamoyltransferase catalytic subunit: pyrB (QV280_11145).
Orotate + 5-Phospho-alpha-D-ribose 1-diphosphate => Orotidine 5'-phosphate. Orotidine 5'-phosphate + Diphosphate <=> Orotate + 5-Phospho-alpha-D-ribose 1-diphosphate (R01870, EC 2.4.2.10). Catalysed by orotate phosphoribosyltransferase: pyrE (QV280_12020).
Orotidine 5'-phosphate => UMP. Orotidine 5'-phosphate <=> UMP + CO2 (R00965, EC 4.1.1.23). Catalysed by orotidine-5'-phosphate decarboxylase: pyrF (QV280_07940).
Dethiobiotin => Biotin. Dethiobiotin + Sulfur donor + 2 S-Adenosyl-L-methionine + 2 e- + 2 H+ <=> Biotin + 2 L-Methionine + 2 5'-Deoxyadenosine (R01078, EC 2.8.1.6). Catalysed by biotin synthase: bioB (QV280_07865).
Iminoaspartate => Quinolinate. Quinolinate + 2 H2O + Orthophosphate <=> Iminoaspartate + Glycerone phosphate (R04292, EC 2.5.1.72). Catalysed by quinolinate synthase: nadA (QV280_07650).
(8S)-3',8-Cyclo-7,8-dihydroguanosine 5'-triphosphate => Precursor Z. (8S)-3',8-Cyclo-7,8-dihydroguanosine 5'-triphosphate + H2O <=> Precursor Z + Diphosphate (R11372, EC 4.6.1.17). Catalysed by cyclic pyranopterin monophosphate synthase: moaC (QV280_04175).
7,8-Dihydroneopterin 3'-triphosphate => 6-Pyruvoyltetrahydropterin. 7,8-Dihydroneopterin 3'-triphosphate <=> 6-Pyruvoyltetrahydropterin + Triphosphate (R04286, EC 4.2.3.12). Catalysed by 6-pyruvoyltetrahydropterin/6-carboxytetrahydropterin synthase: queD (QV280_13975).
Enzyme N6-(dihydrolipoyl)lysine <=> Enzyme N6-(lipoyl)lysine. Enzyme N6-(dihydrolipoyl)lysine + NAD+ <=> Enzyme N6-(lipoyl)lysine + NADH + H+ (R07618, EC 1.8.1.4). Catalysed by dihydrolipoyl dehydrogenase: lpdA (QV280_10345).
L-Methionine => S-Adenosyl-L-methionine. Orthophosphate + Diphosphate + S-Adenosyl-L-methionine <=> ATP + L-Methionine + H2O (R00177, EC 2.5.1.6). Catalysed by S-adenosylmethionine synthetase: metK (QV280_10805).

## Modules complete in this genome
Adenine ribonucleotide biosynthesis, IMP => ADP,ATP (M00049)
Glutathione biosynthesis, glutamate => glutathione (M00118)
Lipoic acid biosynthesis, plants and bacteria, octanoyl-ACP => dihydrolipoyl-E2/H (M00881)
